A KEGG organism pathway
Organism: Thauera sinica (Prokaryotes > Bacteria > Betaproteobacteria > Thauera) (part 2 of 3)
Projected from a reference pathway through KEGG orthologs, so not all of it need apply to this organism.

Reaction sequence 16 (genes listed for only part of it)
3. L-Aspartate 4-semialdehyde <=> L-2,4-Diaminobutanoate. L-Glutamate + L-Aspartate 4-semialdehyde <=> 2-Oxoglutarate + L-2,4-Diaminobutanoate (R06977, EC 2.6.1.76). Catalysed by diaminobutyrate-2-oxoglutarate transaminase: CCZ27_04205, CCZ27_04215.
4. L-2,4-Diaminobutanoate <=> N(gamma)-Acetyldiaminobutyrate. Reaction R06978. No gene is listed for this step.
5. N(gamma)-Acetyldiaminobutyrate <=> Ectoine. Reaction R06979. No gene is listed for this step.

Reaction sequence 17 (genes listed for only part of it)
1. S,S-Dimethyl-beta-propiothetin <=> 3-(Methylthio)propanoate. Reaction R10333. No gene is listed for this step.
2. 3-(Methylthio)propanoate <=> 3-(Methylthio)propanoyl-CoA. ATP + 3-(Methylthio)propanoate + CoA <=> AMP + Diphosphate + 3-(Methylthio)propanoyl-CoA (R10820, EC 6.2.1.44). Catalysed by 3-(methylthio)propionyl---CoA ligase: CCZ27_09940.
3. 3-(Methylthio)propanoyl-CoA <=> 3-(Methylthio)acryloyl-CoA. 3-(Methylthio)propanoyl-CoA + Acceptor <=> 3-(Methylthio)acryloyl-CoA + Reduced acceptor (R11130, EC 1.3.99.41). Catalysed by 3-(methylsulfanyl)propanoyl-CoA dehydrogenase: CCZ27_01425, CCZ27_09905, CCZ27_17815.
4. 3-(Methylthio)acryloyl-CoA <=> Methanethiol + Acetaldehyde. 3-(Methylthio)acryloyl-CoA + 2 H2O <=> Acetaldehyde + Methanethiol + CoA + CO2 (R10936, EC 4.2.1.155). Catalysed by (methylthio)acryloyl-CoA hydratase: CCZ27_15680, CCZ27_17835.

Further reactions
* Acetyl-CoA <=> Malonyl-CoA. ATP + Acetyl-CoA + HCO3- <=> ADP + Orthophosphate + Malonyl-CoA (R00742, EC 6.4.1.2). Catalysed by acetyl-CoA carboxylase, biotin carboxylase subunit: accC (CCZ27_01875); acetyl-CoA carboxylase carboxyl transferase subunit alpha: CCZ27_02165; acetyl-CoA carboxylase carboxyl transferase subunit beta: CCZ27_04435; acetyl-CoA carboxylase biotin carboxyl carrier protein: accB (CCZ27_01880).
* 3-Hydroxypropionyl-CoA <=> Propenoyl-CoA. 3-Hydroxypropionyl-CoA <=> Propenoyl-CoA + H2O (R03045, EC 4.2.1.17). Catalysed by enoyl-CoA hydratase: CCZ27_00695.
* Propenoyl-CoA <=> Propanoyl-CoA. Propanoyl-CoA + NADP+ <=> Propenoyl-CoA + NADPH + H+ (R00919, EC 1.3.1.-). Catalysed by acrylyl-CoA reductase (NADPH): CCZ27_03305.
* Propanoyl-CoA <=> (S)-Methylmalonyl-CoA. ATP + Propanoyl-CoA + HCO3- <=> ADP + Orthophosphate + (S)-Methylmalonyl-CoA (R01859, EC 6.4.1.3). Catalysed by propionyl-CoA carboxylase alpha subunit: accC (CCZ27_14800); propionyl-CoA carboxylase beta subunit: CCZ27_14805.
* (R)-Methylmalonyl-CoA <=> Succinyl-CoA (R00833, EC 5.4.99.2). Catalysed by methylmalonyl-CoA mutase: CCZ27_14815.
* Crotonoyl-CoA <=> (S)-3-Hydroxybutanoyl-CoA. (S)-3-Hydroxybutanoyl-CoA <=> Crotonoyl-CoA + H2O (R03026, EC 4.2.1.17). Catalysed by enoyl-CoA hydratase: CCZ27_00695.
* (S)-3-Hydroxybutanoyl-CoA <=> Acetoacetyl-CoA. (S)-3-Hydroxybutanoyl-CoA + NAD+ <=> Acetoacetyl-CoA + NADH + H+ (R01975, EC 1.1.1.35). Catalysed by 3-hydroxyacyl-CoA dehydrogenase: CCZ27_15685, CCZ27_16220.
* Acetoacetyl-CoA <=> Acetyl-CoA. 2 Acetyl-CoA <=> CoA + Acetoacetyl-CoA (R00238, EC 2.3.1.16, 2.3.1.9). Catalysed by acetyl-CoA C-acetyltransferase: CCZ27_11085, CCZ27_15620, CCZ27_16615, CCZ27_16705, CCZ27_17830; acetyl-CoA acyltransferase: CCZ27_16215.
* Acetoacetyl-CoA <=> (R)-3-Hydroxybutanoyl-CoA. (R)-3-Hydroxybutanoyl-CoA + NADP+ <=> Acetoacetyl-CoA + NADPH + H+ (R01977, EC 1.1.1.36). Catalysed by acetoacetyl-CoA reductase: CCZ27_04120, CCZ27_04125.
* (R)-3-Hydroxybutanoyl-CoA <=> Crotonoyl-CoA. (R)-3-Hydroxybutanoyl-CoA <=> Crotonoyl-CoA + H2O (R03027, EC 4.2.1.55). Catalysed by 3-hydroxybutyryl-CoA dehydratase: CCZ27_03160.
* Oxaloacetate + Acetyl-CoA <=> Citrate. Citrate + CoA <=> Acetyl-CoA + H2O + Oxaloacetate (R00351, EC 2.3.3.1, 2.3.3.5). Catalysed by citrate synthase: gltA (CCZ27_06455); 2-methylcitrate synthase: CCZ27_07415.
* Isocitrate <=> Oxalosuccinate. Isocitrate + NADP+ <=> Oxalosuccinate + NADPH + H+ (R01899, EC 1.1.1.42). Catalysed by isocitrate dehydrogenase: CCZ27_12995, CCZ27_20240.
* Oxalosuccinate <=> 2-Oxoglutarate. Oxalosuccinate <=> 2-Oxoglutarate + CO2 (R00268, EC 1.1.1.42). Catalysed by isocitrate dehydrogenase: CCZ27_12995, CCZ27_20240.
* 2-Oxoglutarate <=> L-Glutamate. L-Glutamate + NADP+ + H2O <=> 2-Oxoglutarate + Ammonia + NADPH + H+ (R00248, EC 1.4.1.13, 1.4.1.4). Catalysed by glutamate dehydrogenase (NADP+): CCZ27_18070; glutamate synthase (NADPH) large chain: CCZ27_16085; glutamate synthase (NADPH) small chain: gltD (CCZ27_16080).
* 5-Oxopentanoate <=> Glutarate. 5-Oxopentanoate + NAD+ + H2O <=> Glutarate + NADH + H+ (R02401, EC 1.2.1.20). Catalysed by succinate-semialdehyde dehydrogenase / glutarate-semialdehyde dehydrogenase: CCZ27_16470.
* L-Lysine <=> D-Lysine (R00460, EC 5.1.1.10). Catalysed by amino-acid racemase: CCZ27_03930.
* CO2 <=> Formylmethanofuran. Formylmethanofuran + 2 Oxidized ferredoxin + H2O <=> Methanofuran + 2 Reduced ferredoxin + CO2 + 2 H+ (R03015, EC 1.2.7.12). Catalysed by formylmethanofuran dehydrogenase subunit A: CCZ27_13185; formylmethanofuran dehydrogenase subunit B: CCZ27_13190; formylmethanofuran dehydrogenase subunit C: CCZ27_13175.
* Formylmethanofuran <=> 5-Formyl-5,6,7,8-tetrahydromethanopterin. Formylmethanofuran + 5,6,7,8-Tetrahydromethanopterin <=> Methanofuran + 5-Formyl-5,6,7,8-tetrahydromethanopterin (R03390, EC 2.3.1.101). Catalysed by formylmethanofuran--tetrahydromethanopterin N-formyltransferase: fhcD (CCZ27_13180).
* 5-Formyl-5,6,7,8-tetrahydromethanopterin <=> 5,10-Methenyltetrahydromethanopterin. 5,10-Methenyltetrahydromethanopterin + H2O <=> 5-Formyl-5,6,7,8-tetrahydromethanopterin + H+ (R03464, EC 3.5.4.27). Catalysed by methenyltetrahydromethanopterin cyclohydrolase: CCZ27_13250.
* Acetate <=> Acetyl-CoA. ATP + Acetate + CoA <=> AMP + Diphosphate + Acetyl-CoA (R00235, EC 6.2.1.1). Catalysed by acetyl-CoA synthetase: CCZ27_01710, acs (CCZ27_11050).
* 10-Formyltetrahydrofolate <=> 5,10-Methenyltetrahydrofolate. 5,10-Methenyltetrahydrofolate + H2O <=> 10-Formyltetrahydrofolate + H+ (R01655, EC 3.5.4.9). Catalysed by methylenetetrahydrofolate dehydrogenase (NADP+) / methenyltetrahydrofolate cyclohydrolase: CCZ27_11985.
* 5,10-Methenyltetrahydrofolate <=> 5,10-Methylenetetrahydrofolate. 5,10-Methylenetetrahydrofolate + NADP+ <=> 5,10-Methenyltetrahydrofolate + NADPH (R01220, EC 1.5.1.5). Catalysed by methylenetetrahydrofolate dehydrogenase (NADP+) / methenyltetrahydrofolate cyclohydrolase: CCZ27_11985.
* 5,10-Methylenetetrahydrofolate <=> 5-Methyltetrahydrofolate. 5-Methyltetrahydrofolate + NAD+ <=> 5,10-Methylenetetrahydrofolate + NADH + H+ (R07168, EC 1.5.1.54). Catalysed by methylenetetrahydrofolate reductase (NADH): CCZ27_17995, metF (CCZ27_21760).
* Maleic acid <=> Fumarate (R01087, EC 5.2.1.1). Catalysed by maleate isomerase: CCZ27_00480.
* (2R)-3-Sulfolactate <=> 3-Sulfopyruvate. (2R)-3-Sulfolactate + NAD+ <=> 3-Sulfopyruvate + NADH + H+ (R07136, EC 1.1.1.37). Catalysed by malate dehydrogenase: CCZ27_06420.
* 3,4-Dihydroxyphenylacetate <=> 2-Hydroxy-5-carboxymethylmuconate semialdehyde. 3,4-Dihydroxyphenylacetate + Oxygen <=> 2-Hydroxy-5-carboxymethylmuconate semialdehyde (R03303, EC 1.13.11.15). Catalysed by 3,4-dihydroxyphenylacetate 2,3-dioxygenase: CCZ27_11400.
* 2-Hydroxycyclohexane-1-carbonyl-CoA <=> 2-Oxocyclohexane-1-carbonyl-CoA. 2-Hydroxycyclohexane-1-carbonyl-CoA + NAD+ <=> 2-Oxocyclohexane-1-carbonyl-CoA + NADH + H+ (R05582, EC 1.1.1.-). Catalysed by 2-hydroxycyclohexanecarboxyl-CoA dehydrogenase: CCZ27_08865.
* L-Ribulose 5-phosphate <=> D-Xylulose 5-phosphate (R05850, EC 5.1.3.4). Catalysed by L-ribulose-5-phosphate 4-epimerase: CCZ27_03710.
* 3-Oxopropanoate <=> Acetyl-CoA. 3-Oxopropanoate + CoA + NAD+ <=> Acetyl-CoA + CO2 + NADH + H+ (R00705, EC 1.2.1.18, 1.2.1.27). Catalysed by malonate-semialdehyde dehydrogenase (acetylating) / methylmalonate-semialdehyde dehydrogenase: mmsA (CCZ27_07465).
* 3-Oxopropanoate <=> Acetyl-CoA. 3-Oxopropanoate + CoA + NADP+ <=> Acetyl-CoA + CO2 + NADPH + H+ (R00706, EC 1.2.1.18). Catalysed by malonate-semialdehyde dehydrogenase (acetylating) / methylmalonate-semialdehyde dehydrogenase: mmsA.
* D-Fructose 6-phosphate <=> D-Fructose 1,6-bisphosphate. ATP + D-Fructose 6-phosphate <=> ADP + D-Fructose 1,6-bisphosphate (R00756, EC 2.7.1.11). Catalysed by ATP-dependent phosphofructokinase / diphosphate-dependent phosphofructokinase: CCZ27_12080.
* Toluene <=> Benzyl alcohol. Benzyl alcohol + 2 Oxidized ferredoxin + H2O <=> Toluene + Oxygen + 2 Reduced ferredoxin + 2 H+ (R02550, EC 1.14.13.-). Catalysed by toluene monooxygenase system protein A: CCZ27_06390; toluene monooxygenase system protein B: CCZ27_06385; toluene monooxygenase system ferredoxin subunit: CCZ27_06380; toluene monooxygenase system protein D: CCZ27_06375; toluene monooxygenase system protein E: CCZ27_06370; toluene monooxygenase electron transfer component: CCZ27_06365.
* Phthalate <=> cis-4,5-Dihydroxycyclohexa-1(6),2-diene-1,2-dicarboxylate. Phthalate + Oxygen + NADH + H+ <=> cis-4,5-Dihydroxycyclohexa-1(6),2-diene-1,2-dicarboxylate + NAD+ (R03630, EC 1.14.12.7). Catalysed by phthalate 4,5-dioxygenase: CCZ27_15665.
* Methanol <=> Formaldehyde. Methanol + 2 Ferricytochrome cL <=> Formaldehyde + 2 Ferrocytochrome cL + 2 H+ (R01146, EC 1.1.2.10). Catalysed by lanthanide-dependent methanol dehydrogenase: CCZ27_13285.
* Thiosulfate <=> Sulfate. Thiosulfate + 5 H2O + 8 Ferricytochrome c <=> 2 Sulfate + 8 Ferrocytochrome c + 10 H+ (R10151). Catalysed by sulfur-oxidizing protein SoxY: CCZ27_05865, soxY (CCZ27_13010), CCZ27_13315; sulfur-oxidizing protein SoxZ: soxZ (CCZ27_13005).
* Anthranilate <=> Catechol. Anthranilate + Oxygen + NADH + H+ <=> Catechol + Ammonia + CO2 + NAD+ (R00823, EC 1.14.12.1). Catalysed by anthranilate 1,2-dioxygenase (deaminating, decarboxylating) large subunit: antA (CCZ27_09680); anthranilate 1,2-dioxygenase (deaminating, decarboxylating) small subunit: antB (CCZ27_09675); anthranilate 1,2-dioxygenase ferredoxin reductase component: CCZ27_20450.
* Anthranilate <=> Catechol. Anthranilate + Oxygen + NADPH + H+ <=> Catechol + Ammonia + CO2 + NADP+ (R00825, EC 1.14.12.1). Catalysed by anthranilate 1,2-dioxygenase (deaminating, decarboxylating) large subunit: antA; anthranilate 1,2-dioxygenase (deaminating, decarboxylating) small subunit: antB; anthranilate 1,2-dioxygenase ferredoxin reductase component: CCZ27_20450.
* Hydrogen sulfide <=> Sulfur. Hydrogen sulfide + 2 Ferricytochrome c <=> Sulfur + 2 Ferrocytochrome c + 2 H+ (R09499, EC 1.8.2.3). Catalysed by sulfide dehydrogenase [flavocytochrome c] flavoprotein chain: CCZ27_13020; cytochrome subunit of sulfide dehydrogenase: CCZ27_13015.
* Acetaldehyde <=> Acetate. Acetaldehyde + NAD+ + H2O <=> Acetate + NADH + H+ (R00710, EC 1.2.1.3). Catalysed by aldehyde dehydrogenase (NAD+): CCZ27_18335.
* Acetate <=> Acetyl-CoA. ATP + Acetate + CoA <=> ADP + Acetyl-CoA + Orthophosphate (R00229, EC 6.2.1.13). Catalysed by acetate---CoA ligase (ADP-forming): CCZ27_15640.
* Acetaldehyde <=> Acetate. Acetaldehyde + NADP+ + H2O <=> Acetate + NADPH + H+ (R00711, EC 1.2.1.-). Catalysed by aldehyde dehydrogenase: CCZ27_04645.
* Glycolate <=> Glyoxylate. Glycolate + Oxygen <=> Glyoxylate + Hydrogen peroxide (R00475, EC 1.1.3.15). Catalysed by glycolate dehydrogenase FAD-linked subunit: CCZ27_03385; glycolate dehydrogenase FAD-binding subunit: CCZ27_03395; glycolate dehydrogenase iron-sulfur subunit: CCZ27_03400.
* Glycolate <=> Glyoxylate. Glycolate + Acceptor <=> Glyoxylate + Reduced acceptor (R00476, EC 1.1.99.14). Catalysed by glycolate dehydrogenase FAD-linked subunit: CCZ27_03385; glycolate dehydrogenase FAD-binding subunit: CCZ27_03395; glycolate dehydrogenase iron-sulfur subunit: CCZ27_03400.
* Succinate + 2-Hydroxy-2,4-pentadienoate <=> 2-Hydroxy-6-oxonona-2,4-diene-1,9-dioate. 2-Hydroxy-2,4-pentadienoate + Succinate <=> 2-Hydroxy-6-oxonona-2,4-diene-1,9-dioate + H2O (R02603, EC 3.7.1.14). Catalysed by 2-hydroxy-6-oxonona-2,4-dienedioate hydrolase: bphD, CCZ27_14715, CCZ27_16010.
* Fumarate + Acetoacetate <=> 4-Fumarylacetoacetate. Acetoacetate + Fumarate <=> 4-Fumarylacetoacetate + H2O (R01364, EC 3.7.1.2). Catalysed by fumarylacetoacetate (FAA) hydrolase: CCZ27_16580, CCZ27_17040.
* (S)-Malate <=> Glyoxylate. (S)-Malate + CoA <=> Acetyl-CoA + H2O + Glyoxylate (R00472, EC 2.3.3.9). Catalysed by malate synthase: CCZ27_12935.
* Pyruvate <=> Phosphoenolpyruvate. ATP + Pyruvate <=> ADP + Phosphoenolpyruvate (R00200, EC 2.7.1.40). Catalysed by pyruvate kinase: CCZ27_05740, CCZ27_11890, pyk (CCZ27_15400).
* Pyruvate <=> Acetyl-CoA. Pyruvate + CoA + NAD+ <=> Acetyl-CoA + CO2 + NADH + H+ (R00209, EC 1.2.1.104). Catalysed by pyruvate dehydrogenase E1 component: aceE (CCZ27_12010); dihydrolipoyl dehydrogenase: lpdA (CCZ27_06470), lpdA (CCZ27_12020), CCZ27_18725; pyruvate dehydrogenase E2 component (dihydrolipoyllysine-residue acetyltransferase): aceF (CCZ27_12015).
* Pyruvate <=> Acetyl-CoA. Acetyl-CoA + Formate <=> CoA + Pyruvate (R00212, EC 2.3.1.54). Catalysed by formate C-acetyltransferase: pflB (CCZ27_05760).
* Succinate semialdehyde <=> Succinate. Succinate semialdehyde + NAD+ + H2O <=> Succinate + NADH + H+ (R00713, EC 1.2.1.16). Catalysed by succinate-semialdehyde dehydrogenase / glutarate-semialdehyde dehydrogenase: CCZ27_16470.
* Succinate semialdehyde <=> Succinate. Succinate semialdehyde + NADP+ + H2O <=> Succinate + NADPH + H+ (R00714, EC 1.2.1.16, 1.2.1.79). Catalysed by succinate-semialdehyde dehydrogenase / glutarate-semialdehyde dehydrogenase: CCZ27_16470.
* (S)-3-Hydroxybutanoyl-CoA <=> Acetoacetyl-CoA. (S)-3-Hydroxybutanoyl-CoA + NADP+ <=> Acetoacetyl-CoA + NADPH + H+ (R01976, EC 1.1.1.157). Catalysed by 3-hydroxybutyryl-CoA dehydrogenase: CCZ27_04325, paaC.
* Oxaloacetate <=> Phosphoenolpyruvate. GTP + Oxaloacetate <=> GDP + Phosphoenolpyruvate + CO2 (R00431, EC 4.1.1.32). Catalysed by phosphoenolpyruvate carboxykinase (GTP): CCZ27_01590.
* Oxaloacetate <=> Phosphoenolpyruvate. ITP + Oxaloacetate <=> IDP + Phosphoenolpyruvate + CO2 (R00726, EC 4.1.1.32). Catalysed by phosphoenolpyruvate carboxykinase (GTP): CCZ27_01590.
* L-Glutamate <=> L-Glutamine. 2 L-Glutamate + NADP+ <=> L-Glutamine + 2-Oxoglutarate + NADPH + H+ (R00114, EC 1.4.1.13). Catalysed by glutamate synthase (NADPH) large chain: CCZ27_16085; glutamate synthase (NADPH) small chain: gltD.
* L-Glutamate <=> 2-Oxoglutarate. L-Glutamate + NAD+ + H2O <=> 2-Oxoglutarate + Ammonia + NADH + H+ (R00243, EC 1.4.1.2). Catalysed by glutamate dehydrogenase: CCZ27_21585.
* 2-Oxoglutarate <=> Succinyl-CoA. 2-Oxoglutarate + CoA + NAD+ <=> Succinyl-CoA + CO2 + NADH + H+ (R08549, EC 1.2.1.105). Catalysed by 2-oxoglutarate dehydrogenase E1 component: CCZ27_06460; dihydrolipoyl dehydrogenase: lpdA, CCZ27_18725; 2-oxoglutarate dehydrogenase E2 component (dihydrolipoamide succinyltransferase): CCZ27_06465.
* L-Glutamate <=> L-Glutamyl-tRNA(Glu). tRNA(Glu) + L-Glutamate + ATP <=> L-Glutamyl-tRNA(Glu) + Diphosphate + AMP (R05578, EC 6.1.1.17). Catalysed by glutamyl-tRNA synthetase: CCZ27_04660.
* L-Glutamyl-tRNA(Glu) <=> (S)-4-Amino-5-oxopentanoate. L-Glutamyl-tRNA(Glu) + NADPH + H+ <=> (S)-4-Amino-5-oxopentanoate + tRNA(Glu) + NADP+ (R04109, EC 1.2.1.70). Catalysed by glutamyl-tRNA reductase: CCZ27_02700.
* (S)-4-Amino-5-oxopentanoate <=> 5-Aminolevulinate. 5-Aminolevulinate <=> (S)-4-Amino-5-oxopentanoate (R02272, EC 5.4.3.8). Catalysed by glutamate-1-semialdehyde 2,1-aminomutase: hemL (CCZ27_22345).
* 5-Aminolevulinate <=> Porphobilinogen. 2 5-Aminolevulinate <=> Porphobilinogen + 2 H2O (R00036, EC 4.2.1.24). Catalysed by porphobilinogen synthase: CCZ27_13760.
* Porphobilinogen <=> Hydroxymethylbilane. 4 Porphobilinogen + H2O <=> Hydroxymethylbilane + 4 Ammonia (R00084, EC 2.5.1.61). Catalysed by hydroxymethylbilane synthase: CCZ27_02765.
* Hydroxymethylbilane <=> Uroporphyrinogen III. Hydroxymethylbilane <=> Uroporphyrinogen III + H2O (R03165, EC 4.2.1.75). Catalysed by uroporphyrinogen-III synthase: CCZ27_02770.
* Uroporphyrinogen III <=> Precorrin 2. 2 S-Adenosyl-L-methionine + Uroporphyrinogen III <=> 2 S-Adenosyl-L-homocysteine + Precorrin 2 (R03194, EC 2.1.1.107). Catalysed by uroporphyrin-III C-methyltransferase: cobA (CCZ27_06695); uroporphyrin-III C-methyltransferase: CCZ27_02775.
* Isocitrate <=> Glyoxylate. Isocitrate <=> Succinate + Glyoxylate (R00479, EC 4.1.3.1). Catalysed by isocitrate/methylisocitrate lyase: CCZ27_13075.
* D-Fructose 6-phosphate <=> D-Fructose 1,6-bisphosphate. Diphosphate + D-Fructose 6-phosphate <=> Orthophosphate + D-Fructose 1,6-bisphosphate (R00764, EC 2.7.1.90). Catalysed by ATP-dependent phosphofructokinase / diphosphate-dependent phosphofructokinase: CCZ27_12080.
* D-Ribose 5-phosphate <=> 5-Phospho-alpha-D-ribose 1-diphosphate. ATP + D-Ribose 5-phosphate <=> AMP + 5-Phospho-alpha-D-ribose 1-diphosphate (R01049, EC 2.7.6.1). Catalysed by ribose-phosphate pyrophosphokinase: CCZ27_00265, CCZ27_15260, CCZ27_17285.
* D-Lysine <=> 6-Amino-2-oxohexanoate. D-Lysine + 2-Oxo acid <=> 6-Amino-2-oxohexanoate + D-Amino acid (R02851, EC 2.6.1.21). Catalysed by D-alanine transaminase: CCZ27_21260.
* L-Serine <=> O-Acetyl-L-serine. L-Serine + Acetyl-CoA <=> O-Acetyl-L-serine + CoA (R00586, EC 2.3.1.30). Catalysed by serine O-acetyltransferase: CCZ27_05400, cysE (CCZ27_08395).
* Hydrogen sulfide + O-Acetyl-L-serine <=> Acetate + L-Cysteine. O-Acetyl-L-serine + Hydrogen sulfide <=> L-Cysteine + Acetate (R00897, EC 2.5.1.47). Catalysed by cysteine synthase: cysK (CCZ27_05395), cysK (CCZ27_12470).
* L-Serine <=> 5,10-Methylenetetrahydromethanopterin. L-Serine + 5,6,7,8-Tetrahydromethanopterin <=> 5,10-Methylenetetrahydromethanopterin + Glycine + H2O (R09099, EC 2.1.2.1). Catalysed by glycine hydroxymethyltransferase: glyA.
* 5,10-Methylenetetrahydromethanopterin <=> 5,10-Methenyltetrahydromethanopterin. 5,10-Methylenetetrahydromethanopterin + NADP+ <=> 5,10-Methenyltetrahydromethanopterin + NADPH (R08059, EC 1.5.1.-). Catalysed by methylene-tetrahydromethanopterin dehydrogenase: CCZ27_13255.
* 2-Phospho-D-glycerate <=> 3-Phospho-D-glycerate (R01518, EC 5.4.2.11, 5.4.2.12). Catalysed by 2,3-bisphosphoglycerate-independent phosphoglycerate mutase: CCZ27_20135; 2,3-bisphosphoglycerate-dependent phosphoglycerate mutase: CCZ27_13665.
* alpha-D-Glucose 6-phosphate <=> beta-D-Fructose 6-phosphate (R02740, EC 5.3.1.9). Catalysed by glucose-6-phosphate isomerase: CCZ27_09305.
* Toluate <=> cis-1,2-Dihydroxy-4-methylcyclohexa-3,5-diene-1-carboxylate. Toluate + Oxygen + NADPH + H+ <=> cis-1,2-Dihydroxy-4-methylcyclohexa-3,5-diene-1-carboxylate + NADP+ (R05291, EC 1.14.12.-). Catalysed by benzoate/toluate 1,2-dioxygenase subunit alpha: CCZ27_03200, CCZ27_06680, benA; benzoate/toluate 1,2-dioxygenase subunit beta: CCZ27_03205, CCZ27_06685, benB; benzoate/toluate 1,2-dioxygenase reductase component: CCZ27_15550, CCZ27_16245, CCZ27_20825.
* cis-1,2-Dihydroxy-4-methylcyclohexa-3,5-diene-1-carboxylate <=> 4-Methylcatechol. cis-1,2-Dihydroxy-4-methylcyclohexa-3,5-diene-1-carboxylate + NADP+ <=> 4-Methylcatechol + CO2 + NADPH + H+ (R05293, EC 1.3.1.67). Catalysed by dihydroxycyclohexadiene carboxylate dehydrogenase: benD.
* 4-Maleylacetoacetate <=> 4-Fumarylacetoacetate (R03181, EC 5.2.1.2). Catalysed by maleylacetoacetate isomerase: maiA (CCZ27_17035).
* Benzene-1,2,4-triol <=> 2-Maleylacetate. Benzene-1,2,4-triol + Oxygen <=> 2-Maleylacetate (R03891, EC 1.13.11.37). Catalysed by hydroxyquinol 1,2-dioxygenase: CCZ27_18285.
* Benzene-1,2,4-triol <=> 3-Hydroxy-cis,cis-muconate. Benzene-1,2,4-triol + Oxygen <=> 3-Hydroxy-cis,cis-muconate (R04061, EC 1.13.11.37). Catalysed by hydroxyquinol 1,2-dioxygenase: CCZ27_18285.
* 3-Fumarylpyruvate <=> Fumarate + Pyruvate. 3-Fumarylpyruvate + H2O <=> Fumarate + Pyruvate (R01085, EC 3.7.1.20). Catalysed by fumarylpyruvate hydrolase: CCZ27_04090.
* 4-Hydroxybenzoate <=> Phenol. 4-Hydroxybenzoate <=> Phenol + CO2 (R01238, EC 4.1.1.61). Catalysed by flavin prenyltransferase: CCZ27_18030.
* Formate <=> CO2. Formate + NAD+ <=> H+ + CO2 + NADH (R00519, EC 1.17.1.9). Catalysed by formate dehydrogenase major subunit: CCZ27_17500, CCZ27_20390, fdnG (CCZ27_20395); formate dehydrogenase iron-sulfur subunit: CCZ27_17495, fdxH (CCZ27_20400); formate dehydrogenase subunit delta: CCZ27_17510; formate dehydrogenase subunit gamma: CCZ27_17490, CCZ27_20405.
* 4-Hydroxybenzoate <=> 3,4-Dihydroxybenzoate. 4-Hydroxybenzoate + Oxygen + NADPH + H+ <=> 3,4-Dihydroxybenzoate + NADP+ + H2O (R01298, EC 1.14.13.2). Catalysed by p-hydroxybenzoate 3-monooxygenase: CCZ27_11390.
* 4-Hydroxybenzoate <=> 4-Hydroxybenzoyl-CoA. 4-Hydroxybenzoyl-CoA + H2O <=> 4-Hydroxybenzoate + CoA (R01301, EC 3.1.2.23). Catalysed by 4-hydroxybenzoyl-CoA thioesterase: CCZ27_17820.
* Benzoate <=> (1R,6S)-1,6-Dihydroxycyclohexa-2,4-diene-1-carboxylate. Benzoate + NADPH + H+ + Oxygen <=> (1R,6S)-1,6-Dihydroxycyclohexa-2,4-diene-1-carboxylate + NADP+ (R05622, EC 1.14.12.10). Catalysed by benzoate/toluate 1,2-dioxygenase subunit alpha: CCZ27_03200, CCZ27_06680, benA; benzoate/toluate 1,2-dioxygenase subunit beta: CCZ27_03205, CCZ27_06685, benB; benzoate/toluate 1,2-dioxygenase reductase component: CCZ27_15550, CCZ27_16245, CCZ27_20825.
* 2,3-Dihydroxytoluene <=> 2-Hydroxy-6-keto-2,4-heptadienoate. 2,3-Dihydroxytoluene + Oxygen <=> 2-Hydroxy-6-keto-2,4-heptadienoate (R04089, EC 1.13.11.2). Catalysed by catechol 2,3-dioxygenase: CCZ27_04560, CCZ27_10810, CCZ27_16265.
* Formylmethanofuran <=> Formate. Formylmethanofuran + H2O <=> Formate + Methanofuran (R08060, EC 1.2.7.12). Catalysed by formylmethanofuran dehydrogenase subunit A: CCZ27_13185; formylmethanofuran dehydrogenase subunit B: CCZ27_13190; formylmethanofuran dehydrogenase subunit C: CCZ27_13175.
* Methylamine <=> Formaldehyde. Methylamine + H2O + 2 Amicyanin <=> Formaldehyde + Ammonia + 2 Reduced amicyanin + 2 H+ (R00606, EC 1.4.9.1). Catalysed by methylamine dehydrogenase light chain: CCZ27_00380.
* Formaldehyde <=> 5,10-Methylenetetrahydromethanopterin. 5,6,7,8-Tetrahydromethanopterin + Formaldehyde <=> 5,10-Methylenetetrahydromethanopterin + H2O (R08058, EC 4.2.1.147). Catalysed by 5,6,7,8-tetrahydromethanopterin hydro-lyase: fae (CCZ27_13170), fae (CCZ27_13240).
* Toluene <=> o-Cresol. Toluene + Oxygen + NADH + H+ <=> o-Cresol + NAD+ + H2O (R03560, EC 1.14.13.243). Catalysed by phenol/toluene 2-monooxygenase (NADH) P3/A3: CCZ27_04545, CCZ27_10675, CCZ27_10790; phenol/toluene 2-monooxygenase (NADH) P1/A1: CCZ27_04535, CCZ27_10665, CCZ27_10800; phenol/toluene 2-monooxygenase (NADH) P2/A2: CCZ27_04540, CCZ27_10670, CCZ27_10795; phenol/toluene 2-monooxygenase (NADH) P4/A4: CCZ27_10680, CCZ27_10785; phenol/toluene 2-monooxygenase (NADH) P5/A5: CCZ27_04555, CCZ27_10685, CCZ27_10780; phenol/toluene 2-monooxygenase (NADH) P0/A0: CCZ27_04530, CCZ27_10805.
* o-Cresol <=> 2,3-Dihydroxytoluene. o-Cresol + Oxygen + NADH + H+ <=> 2,3-Dihydroxytoluene + NAD+ + H2O (R03608, EC 1.14.13.243). Catalysed by phenol/toluene 2-monooxygenase (NADH) P3/A3: CCZ27_04545, CCZ27_10675, CCZ27_10790; phenol/toluene 2-monooxygenase (NADH) P1/A1: CCZ27_04535, CCZ27_10665, CCZ27_10800; phenol/toluene 2-monooxygenase (NADH) P2/A2: CCZ27_04540, CCZ27_10670, CCZ27_10795; phenol/toluene 2-monooxygenase (NADH) P4/A4: CCZ27_10680, CCZ27_10785; phenol/toluene 2-monooxygenase (NADH) P5/A5: CCZ27_04555, CCZ27_10685, CCZ27_10780; phenol/toluene 2-monooxygenase (NADH) P0/A0: CCZ27_04530, CCZ27_10805.
* Toluene <=> 3-Cresol. Toluene + Oxygen + NADPH + H+ <=> 3-Cresol + NADP+ + H2O (R03562, EC 1.14.13.-). Catalysed by toluene monooxygenase system protein A: CCZ27_06390; toluene monooxygenase system protein B: CCZ27_06385; toluene monooxygenase system ferredoxin subunit: CCZ27_06380; toluene monooxygenase system protein D: CCZ27_06375; toluene monooxygenase system protein E: CCZ27_06370; toluene monooxygenase electron transfer component: CCZ27_06365.
* Toluene <=> 4-Cresol. Toluene + NADH + H+ + Oxygen <=> 4-Cresol + NAD+ + H2O (R05666, EC 1.14.13.236). Catalysed by toluene monooxygenase system protein A: CCZ27_06390; toluene monooxygenase system protein B: CCZ27_06385; toluene monooxygenase system ferredoxin subunit: CCZ27_06380; toluene monooxygenase system protein D: CCZ27_06375; toluene monooxygenase system protein E: CCZ27_06370; toluene monooxygenase electron transfer component: CCZ27_06365.
* L-Aspartate 4-semialdehyde <=> (2S,4S)-4-Hydroxy-2,3,4,5-tetrahydrodipicolinate. L-Aspartate 4-semialdehyde + Pyruvate <=> (2S,4S)-4-Hydroxy-2,3,4,5-tetrahydrodipicolinate + H2O (R10147, EC 4.3.3.7). Catalysed by 4-hydroxy-tetrahydrodipicolinate synthase: CCZ27_04945.
* Pimeloyl-CoA <=> 6-Carboxyhex-2-enoyl-CoA. Pimeloyl-CoA + NAD+ <=> 6-Carboxyhex-2-enoyl-CoA + NADH + H+ (R05311, EC 1.3.1.62). Catalysed by pimeloyl-CoA dehydrogenase large subunit: CCZ27_15635; pimeloyl-CoA dehydrogenase small subunit: CCZ27_15630.
* 3-Hydroxypimeloyl-CoA <=> 3-Oxopimeloyl-CoA. 3-Hydroxypimeloyl-CoA + NAD+ <=> 3-Oxopimeloyl-CoA + NADH + H+ (R05305, EC 1.1.1.35). Catalysed by 3-hydroxyacyl-CoA dehydrogenase: CCZ27_15685, CCZ27_16220.
* 3-Oxopimeloyl-CoA <=> Glutaryl-CoA. 3-Oxopimeloyl-CoA + CoA <=> Glutaryl-CoA + Acetyl-CoA (R05586, EC 2.3.1.16). Catalysed by acetyl-CoA acyltransferase: CCZ27_16215.
* 5-Hydroxyisourate <=> 5-Hydroxy-2-oxo-4-ureido-2,5-dihydro-1H-imidazole-5-carboxylate. 5-Hydroxyisourate + H2O <=> 5-Hydroxy-2-oxo-4-ureido-2,5-dihydro-1H-imidazole-5-carboxylate (R06601, EC 3.5.2.17). Catalysed by 5-hydroxyisourate hydrolase: uraH (CCZ27_09720).
* (S)-Allantoin <=> Allantoate. (S)-Allantoin + H2O <=> Allantoate (R02425, EC 3.5.2.5). Catalysed by allantoinase: CCZ27_09735.
* Allantoate <=> (S)-Ureidoglycolate + Urea. Allantoate + H2O <=> (S)-Ureidoglycolate + Urea (R02422, EC 3.5.3.4). Catalysed by allantoicase: alc (CCZ27_09740), alc (CCZ27_09800).
* Urea <=> HCO3- + Ammonia. Urea + 2 H2O <=> HCO3- + 2 Ammonia (R13420, EC 3.5.1.5). Catalysed by urease subunit alpha: ureC (CCZ27_17135); urease subunit beta: CCZ27_17140; urease subunit gamma: ureA (CCZ27_17145).
* Ammonia <=> L-Glutamine. ATP + L-Glutamate + Ammonia <=> ADP + Orthophosphate + L-Glutamine (R00253, EC 6.3.1.2). Catalysed by glutamine synthetase: CCZ27_15765.
* (S)-Allantoin <=> (R)(-)-Allantoin (R03925, EC 5.1.99.3). Catalysed by allantoin racemase: CCZ27_00485.

This pathway is Microbial metabolism in diverse environments - Thauera sinica.
KEGG pathway thk01120
